Citric acid cycle in Escherichia coli MP021017 3
Subsystem of AGORA2 Escherichia coli MP021017 3, a genome-scale metabolic model of Escherichia coli MP021017 3, version 2.01. It holds 26 reactions and 42 genes.

1. aconitase (half-reaction A, Citrate hydro-lyase), EC 4.2.1.3
   Citrate ⇌ cis-Aconitate + H2O  (cytosol)
   Genes: ECMP0210173_RS01935 or (ECMP0210173_RS07830 and (ECMP0210173_RS07830 or WP_001409278.1))
   MetaNetX MNXR443

2. aconitase (half-reaction B, Isocitrate hydro-lyase), EC 4.2.1.3
   cis-Aconitate + H2O ⇌ Isocitrate  (cytosol)
   Genes: ECMP0210173_RS01935 or ((WP_001409278.1 or ECMP0210173_RS07830) and ECMP0210173_RS07830)
   MetaNetX MNXR30609

3. isocitrate dehydrogenase NAD irreversible
   Isocitrate + NAD+ → 2-Oxoglutarate + CO2 + NADH  (cytosol)

4. 2-oxoglutarate dehydrogenase, EC 1.2.4.2
   2-Oxoglutarate + H+ + Thiamine diphosphate → 3-Carboxy-1-hydroxypropyl-ThPP + CO2  (cytosol)
   Genes: 1116059.3.355_13.peg or 1116059.3.901_11.peg or 1116059.3.902_12.peg
   MetaNetX MNXR70375

5. 3-Carboxy-1-hydroxypropyl-ThPP:lipoamide, EC 1.2.4.2
   3-Carboxy-1-hydroxypropyl-ThPP + lipoamide ⇌ S-Succinyldihydrolipoamide + Thiamine diphosphate  (cytosol)
   Genes: 1116059.3.355_13.peg or 1116059.3.901_11.peg or 1116059.3.902_12.peg
   MetaNetX MNXR79613

6. Isocitrate Dehydrogenase (NADP), EC 1.1.1.42
   Isocitrate + NADP+ → 2-Oxoglutarate + CO2 + NADPH  (cytosol)
   Genes: 1116059.3.1378_7.peg

7. Isocitrate lyase, EC 4.1.3.1
   Isocitrate → glyoxylate + Succinate  (cytosol)
   Genes: 1116059.3.4722_41.peg
   MetaNetX MNXR31733

8. succinate dehydrogenase
   FAD + Succinate → FADH2 + Fumarate  (cytosol)

9. fumarate reductase, EC 1.3.99.1
   Fumarate + Menaquinol 8 → Menaquinone 8 + Succinate  (cytosol)
   Genes: 1116059.3.4878_26.peg or 1116059.3.4879_24.peg or 1116059.3.4881_22.peg
   MetaNetX MNXR26704

10. Malate dehydrogenase (menaquinone 8 as acceptor), EC 1.1.5.4
   L-malate + Menaquinone 8 → Menaquinol 8 + Oxaloacetate  (cytosol)
   Genes: 1116059.3.2632_40.peg
   MetaNetX MNXR26688

11. Malate Dehydrogenase, EC 1.1.1.299, 1.1.1.37
   L-malate + NAD+ ⇌ H+ + NADH + Oxaloacetate  (cytosol)
   Genes: 1116059.3.1010_38.peg or 1116059.3.3856_38.peg
   Rhea 21435; KEGG R00342; MetaNetX MNXR101439

12. ITP oxaloacetate carboxy lyase adding ITP phosphoenolpyruvate forming, irreversible
   ITP(3-) + Oxaloacetate → CO2 + IDP(3-) + Phosphoenolpyruvate  (cytosol)
   Genes: ECMP0210173_RS21545 or WP_001411717.1

13. Oxaloacetate synthase, reversible, EC 2.3.3.1, 2.3.3.3, 4.1.3.7
   Citrate + CoA + H+ ⇌ Acetyl-CoA + H2O + Oxaloacetate  (cytosol)
   Genes: 1116059.3.894.peg
   MetaNetX MNXR1298

14. phosphoenolpyruvate carboxykinase, EC 4.1.1.49
   ATP + Oxaloacetate → ADP + CO2 + Phosphoenolpyruvate  (cytosol)
   Genes: ECMP0210173_RS20280

15. succinate dehydrogenase (irreversible) (menaquinone8)
   Menaquinone 8 + Succinate → Fumarate + Menaquinol 8  (cytosol)
   Genes: 1116059.3.4933_27.peg or 1116059.3.896_29.peg or 1116059.3.897_33.peg

16. fumarate reductase, EC 1.3.99.1
   2-Demethylmenaquinol 8 + Fumarate → 2-Demethylmenaquinone 8 + Succinate  (cytosol)
   Genes: 1116059.3.4878_26.peg or 1116059.3.4879_24.peg or 1116059.3.4881_22.peg
   MetaNetX MNXR69006

17. succinate dehydrogenase (irreversible), EC 1.3.5.2
   Ubiquinone-8 + Succinate → Fumarate + Ubiquinol-8  (cytosol)
   Genes: 1116059.3.4933_27.peg or 1116059.3.896_29.peg or 1116059.3.897_33.peg
   MetaNetX MNXR69008

18. fumarate reductase, EC 1.3.99.1
   Fumarate + Ubiquinol-8 → Ubiquinone-8 + Succinate  (cytosol)

19. succinyl-CoA synthetase (ADP-forming), EC 6.2.1.5
   ATP + CoA + Succinate ⇌ ADP + phosphate + Succinyl-CoA  (cytosol)
   Genes: 1116059.3.903_21.peg or 1116059.3.904_20.peg
   MetaNetX MNXR4958

20. succinyl-CoA:enzyme N6-(dihydrolipoyl)lysine S-succinyltransferase, irreversible
   dihydrolipoamide + Succinyl-CoA → S-Succinyldihydrolipoamide + CoA  (cytosol)
   Genes: 1116059.3.355_13.peg or 1116059.3.901_11.peg or 1116059.3.902_12.peg

21. Fumarase, EC 4.2.1.2
   Fumarate + H2O ⇌ L-malate  (cytosol)
   Genes: 1116059.3.1922_36.peg or 1116059.3.1923_34.peg or 1116059.3.4846_34.peg or 1116059.3.4864_36.peg
   Rhea 12463; KEGG R01082; MetaNetX MNXR99705

22. (S)-Malate:FAD oxidoreductase, irreversible
   FAD + L-malate → FADH2 + Oxaloacetate  (cytosol)
   Genes: WP_001686583.1 or ECMP0210173_RS13355

23. Malate dehydrogenase (ubiquinone 8 as acceptor), EC 1.1.5.4
   L-malate + Ubiquinone-8 → Oxaloacetate + Ubiquinol-8  (cytosol)
   Genes: 1116059.3.2632_40.peg
   MetaNetX MNXR69427

24. malic enzyme (NAD), EC 1.1.1.38
   L-malate + NAD+ → CO2 + NADH + Pyruvate  (cytosol)
   Genes: WP_000433465.1 or ECMP0210173_RS08930
   MetaNetX MNXR3470

25. Citrate Lyase, EC 4.1.3.6
   Citrate → Acetate + Oxaloacetate  (cytosol)
   Genes: ECMP0210173_RS03995 or ECMP0210173_RS03990 or ECMP0210173_RS04000
   Rhea 10763; KEGG R00362; MetaNetX MNXR96731

26. succinate dehyrdogenase, EC 1.3.99.1
   FADH2 + Ubiquinone-8 ⇌ FAD + Ubiquinol-8  (cytosol)
   Genes: ((ECMP0210173_RS04520 or ECMP0210173_RS24735 or ECMP0210173_RS24460 or WP_000775540.1) and (ECMP0210173_RS24455 or ECMP0210173_RS04525)) or ECMP0210173_RS04510 or ECMP0210173_RS04515
   MetaNetX MNXR84240

Genes: 1116059.3.355_13.peg, 1116059.3.901_11.peg, 1116059.3.902_12.peg, ECMP0210173_RS01935, ECMP0210173_RS07830, WP_001409278.1, ECMP0210173_RS03995, ECMP0210173_RS03990, ECMP0210173_RS04000, 1116059.3.4878_26.peg, 1116059.3.4879_24.peg, 1116059.3.4881_22.peg, 1116059.3.1922_36.peg, 1116059.3.1923_34.peg, 1116059.3.4846_34.peg, 1116059.3.4864_36.peg, 1116059.3.1378_7.peg, 1116059.3.4722_41.peg, WP_001686583.1, ECMP0210173_RS13355, 1116059.3.1010_38.peg, 1116059.3.3856_38.peg, 1116059.3.2632_40.peg, WP_000433465.1, ECMP0210173_RS08930, ECMP0210173_RS21545, WP_001411717.1, 1116059.3.894.peg, ECMP0210173_RS20280, ECMP0210173_RS04520, ECMP0210173_RS24735, ECMP0210173_RS24460, WP_000775540.1, ECMP0210173_RS24455, ECMP0210173_RS04525, ECMP0210173_RS04510, ECMP0210173_RS04515, 1116059.3.4933_27.peg, 1116059.3.896_29.peg, 1116059.3.897_33.peg, 1116059.3.903_21.peg, 1116059.3.904_20.peg